Clostridium_18 (cgj-tang/MAMBO_MCMC_run): Glycerophospholipid metabolism
Organism: Clostridium novyi NT
7 reactions and 7 genes.
The model file names no subsystems; reactions are grouped by the subsystem or pathway that their identifiers have in BiGG, VMH, KEGG or MetaCyc, so a group may be only a fragment of its pathway.

1. sn-Glycero-3-phosphocholine glycerophosphohydrolase (rxn00758_c0), EC 3.1.4.2, 3.1.4.46
   H2O + Glycerophosphocholine → H+ + Glycerol-3-phosphate + Choline  (cytosol_0)
   Genes: (fig|386415.7.peg.2309) or (fig|386415.7.peg.1731)

2. sn-Glycerol-3-phosphate:(acceptor) 2-oxidoreductase (rxn00616_c0), EC 1.1.5.3, 1.1.99.5
   FAD + H+ + Glycerol-3-phosphate ⇌ Glycerone-phosphate + FADH2  (cytosol_0)
   Genes: (fig|386415.7.peg.2115) or (fig|386415.7.peg.2322)

3. Acyl-CoA:glycerone-phosphate O-acyltransferase (rxn05919_c0), EC 2.3.1.42
   Glycerone-phosphate + Acyl-CoA ⇌ CoA + Acylglycerone phosphate  (cytosol_0)
   Genes: fig|386415.7.peg.322

4. CTP:sn-glycerol-3-phosphate cytidylyltransferase (rxn00621_c0), EC 2.7.7.39
   CTP + Glycerol-3-phosphate → PPi + CDPglycerol  (cytosol_0)
   Genes: unknown gene

5. CTP:ethanolamine-phosphate cytidylyltransferase (rxn01479_c0), EC 2.7.7.14
   CTP + Phosphoethanolamine ⇌ PPi + CDPethanolamine  (cytosol_0)
   Genes: fig|386415.7.peg.1614

6. sn-Glycero-3-phosphoethanolamine glycerophosphohydrolase (rxn01073_c0), EC 3.1.4.2, 3.1.4.46
   H2O + Glycerophosphoethanolamine → H+ + Glycerol-3-phosphate + Aminoethanol  (cytosol_0)
   Genes: (fig|386415.7.peg.1731) or (fig|386415.7.peg.2309)

7. ethanolamine ammonia lyase acetaldehyde forming (rxn00539_c0), EC 4.3.1.7
   Aminoethanol → NH3 + Acetaldehyde  (cytosol_0)
   Genes: fig|386415.7.peg.1223